Ubiquinone and other terpenoid-quinone biosynthesis in Streptococcus thermophilus (strain ND03)
Subsystem of Path2Models BMID000000142282, a genome-scale metabolic model of Streptococcus thermophilus (strain ND03). It holds 3 reactions and 2 genes.
The model assigns no subsystems; reactions are grouped by the KEGG pathway of their KEGG reaction, so a group may be only a fragment of its pathway. Arrows are two-way because the pipeline did not curate directions.

1. L-tyrosine:2-oxoglutarate aminotransferase (MNXR32524_i), EC 2.6.1.1, 2.6.1.5, 2.6.1.57, 2.6.1.9
   2-oxoglutarate + L-tyrosine zwitterion <-> 3-(4-hydroxyphenyl)pyruvate + L-glutamate  (intracellular)
   Genes: STND_1176
   KEGG R00734

2. 2-polyprenylphenol,NADPH:oxygen oxidoreductase (6-hydroxylating) (MNXR18370_i)
   H2O + NADP(+) + 2-Polyprenyl-6-hydroxyphenol <-> H(+) + dioxygen + 2-Polyprenylphenol + NADPH  (intracellular)
   Genes: STND_0998
   KEGG R08768

3. R04987 (MNXR15867_i), EC 1.14.13.-
   3-(all-trans-octaprenyl)benzene-1,2-diol + H2O + NADP(+) <-> H(+) + 2-octaprenylphenol + dioxygen + NADPH  (intracellular)
   Genes: STND_0998
   KEGG R04987

Genes: STND_1176, STND_0998